Carbon fixation in photosynthetic organisms in Granulosicoccus antarcticus IMCC3135
Subsystem of KBase model GCF_002215215.1, a genome-scale metabolic model of Granulosicoccus antarcticus IMCC3135. It holds 3 reactions and 6 genes.
The model file names no subsystems; reactions are grouped by the subsystem or pathway that their identifiers have in BiGG, VMH, KEGG or MetaCyc, so a group may be only a fragment of its pathway.

reaction | equation | compartment | EC | gene rule | PMID
rxn01334_c0: Sedoheptulose 1,7-bisphosphate D-glyceraldehyde-3-phosphate-lyase | Sedoheptulose 1,7-bisphosphate ⇌ Glycerone-phosphate + D-Erythrose4-phosphate | cytosol | 4.1.2.-, 4.1.2.13 | IMCC3135_RS33430 or (IMCC3135_RS07370 and IMCC3135_RS10625) | -
rxn00785_c0: D-Fructose 6-phosphate:D-glyceraldehyde-3-phosphate glycolaldehyde transferase | D-fructose-6-phosphate + Glyceraldehyde3-phosphate ⇌ D-Xylulose5-phosphate + D-Erythrose4-phosphate | cytosol | 2.2.1.1 | IMCC3135_RS07355 | -
rxn00548_c0: D-fructose-6-phosphate D-erythrose-4-phosphate-lyase (adding phosphate; acetyl-phosphate-forming) | Phosphate + D-fructose-6-phosphate → H2O + Acetylphosphate + D-Erythrose4-phosphate | cytosol | 4.1.2.22 | IMCC3135_RS17540 and IMCC3135_RS10620 | -

Genes: IMCC3135_RS33430, IMCC3135_RS07370, IMCC3135_RS10625, IMCC3135_RS17540, IMCC3135_RS10620, IMCC3135_RS07355